Pathway: Ether lipid metabolism - Acinetobacter baumannii BJAB0868
KEGG pathway abaj00565
Organism: Acinetobacter baumannii BJAB0868 (Prokaryotes > Bacteria > other Gammaproteobacteria > Acinetobacter)
Projected from a reference pathway through KEGG orthologs, so not all of it need apply to this organism.
Only part of this genome's gene assignments is listed here.
Class: Metabolism > Lipid metabolism

Reactions:
O-1-Alk-1-enyl-2-acyl-sn-glycero-3-phosphoethanolamine => 1-(1-Alkenyl)-sn-glycero-3-phosphoethanolamine. O-1-Alk-1-enyl-2-acyl-sn-glycero-3-phosphoethanolamine + H2O <=> 1-(1-Alkenyl)-sn-glycero-3-phosphoethanolamine + Carboxylate (R07379, EC 3.1.1.4). Catalysed by phospholipase A1/A2: BJAB0868_02169.
O-1-Alk-1-enyl-2-acyl-sn-glycero-3-phosphoethanolamine => 1-Alkenyl-2-acylglycerol. O-1-Alk-1-enyl-2-acyl-sn-glycero-3-phosphoethanolamine + H2O <=> 1-Alkenyl-2-acylglycerol + Ethanolamine phosphate (R07381, EC 3.1.4.3). Catalysed by phospholipase C: BJAB0868_00081, BJAB0868_02287.
1-Radyl-2-acyl-sn-glycero-3-phosphocholine => 1-Organyl-2-lyso-sn-glycero-3-phosphocholine. 1-Radyl-2-acyl-sn-glycero-3-phosphocholine + H2O <=> 1-Organyl-2-lyso-sn-glycero-3-phosphocholine + Carboxylate (R07387, EC 3.1.1.4). Catalysed by phospholipase A1/A2: BJAB0868_02169.
